One subsystem of AGORA2 Blautia nov ERR1022275, a genome-scale metabolic model of Blautia nov ERR1022275, version 2.01: 11 reactions and 13 genes.

reaction | equation | compartment | EC | gene rule | PMID
N-Acetylglucosamine 2-Epimerase | N-acetyl-D-glucosamine <-> N-acetyl-D-mannosamine | cytosol | 5.1.3.8 | ERR1022275.contigs.RAST.CDS.3297 | -
N-Acetyl-D-Mannosamine Kinase | N-acetyl-D-mannosamine + ATP -> N-acetyl-D-mannosamine 6-phosphate(2-) + ADP + H+ | cytosol | 2.7.1.60 | ERR1022275.contigs.RAST.CDS.2597 | -
N-Acetylglucosamine-6-Phosphate Deacetylase | N-acetyl-D-glucosamine 6-phosphate(2-) + H2O -> Acetate + D-Glucosamine 6-phosphate | cytosol | 3.5.1.25 | ERR1022275.contigs.RAST.CDS.1298 | -
Glucosamine-6-Phosphate Deaminase | D-Glucosamine 6-phosphate + H2O -> D-Fructose 6-phosphate + Ammonium | cytosol | 3.5.99.6 | ERR1022275.contigs.RAST.CDS.1299 | -
Glutamine-Fructose-6-Phosphate Transaminase | D-Fructose 6-phosphate + L-glutamine -> D-Glucosamine 6-phosphate + L-glutamate | cytosol | 2.6.1.16 | ERR1022275.contigs.RAST.CDS.875 | -
UDP-N-Acetylglucosamine Diphosphorylase | N-Acetyl-D-glucosamine 1-phosphate + H+ + UTP -> Diphosphate + UDP-N-acetyl-alpha-D-glucosamine(2-) | cytosol | 2.7.7.23 | unknown gene and ERR1022275.contigs.RAST.CDS.898 | -
UDP-N-acetylglucosamine 2-epimerase | UDP-N-acetyl-alpha-D-glucosamine(2-) <-> UDP-N-acetyl-D-mannosamine | cytosol | 5.1.3.14 | - | -
beta-1,4-N-acetylmannosaminyltransferase | UDP-N-acetyl-D-mannosamine + Undecaprenyl diphospho N-acetyl-glucosamine <-> N-Acetyl-beta-D-mannosaminyl-1,4-N-acetyl-D- glucosaminyldiphosphoundecaprenol + H+ + UDP | cytosol | 2.4.1.187 | - | -
UDP-N-Acetylglucosamine 4-Epimerase | UDP-N-acetyl-alpha-D-glucosamine(2-) <-> UDP-N-acetyl-D-galactosamine(2-) | cytosol | 5.1.3.7 | ERR1022275.contigs.RAST.CDS.1532 or ERR1022275.contigs.RAST.CDS.1018 or ERR1022275.contigs.RAST.CDS.3598 | -
UDP-N-acetylglucosamine 1-carboxyvinyltransferase (EC 2.5.1.7) | Phosphoenolpyruvate + UDP-N-acetyl-alpha-D-glucosamine(2-) <-> phosphate + UDP-N-acetyl-3-O-(1-carboxyvinyl)-D-glucosamine | cytosol | 2.5.1.7 | ERR1022275.contigs.RAST.CDS.804 or ERR1022275.contigs.RAST.CDS.1266 | -
UDPgalactopyranose mutase | UDP-D-galactose(2-) -> UDP-D-galacto-1,4-furanose | cytosol | 5.4.99.9 | ERR1022275.contigs.RAST.CDS.1531 or ERR1022275.contigs.RAST.CDS.466 | -

Subsystem: Aminosugar metabolism